Pseudomonas_mandelii (AuReMe/HoloInteract): genome-scale metabolic model of Pseudomonas mandelii (continued)
- L-arabinose degradation IV: 2, 1
- crotonyl-CoA/ethylmalonyl-CoA/hydroxybutyryl-CoA cycle (engineered): 2, 2
- 1,5-anhydrofructose degradation: 2, 3
- formate assimilation into 5,10-methylenetetrahydrofolate: 2, 1
- reductive acetyl coenzyme A pathway I (homoacetogenic bacteria): 2, 1
- NAD phosphorylation and dephosphorylation: 2, 2
- NAD phosphorylation and transhydrogenation: 2, 2
- NADH to cytochrome bo oxidase electron transfer I: 2, 19
- NADH to cytochrome bd oxidase electron transfer I: 2, 20
- NAD salvage pathway III (to nicotinamide riboside): 2, 3
- nitrate reduction V (assimilatory): 2, 3
- nitrate reduction VII (denitrification): 2, 4
- nitrifier denitrification: 2, 4
- hydroxymethylpyrimidine salvage: 2, 1
- L-citrulline degradation: 2, 2
- CO2 fixation into oxaloacetate (anaplerotic): 2, 4
- sucrose degradation IV (sucrose phosphorylase): 2, 2
- chitin biosynthesis: 2, 2
- L-cysteine biosynthesis IX (Trichomonas vaginalis): 2, 2
- phosphatidylglycerol biosynthesis I (plastidic): 2, 3
- phosphatidylglycerol biosynthesis II (non-plastidic): 2, 3
- phosphatidylethanolamine biosynthesis I: 2, 3
- starch degradation V: 2, 2
- L-cysteine biosynthesis VII (from S-sulfo-L-cysteine): 2, 2
- 4-amino-2-methyl-5-diphosphomethylpyrimidine biosynthesis: 2, 2
- L-proline biosynthesis III: 2, 1
- glycerol-3-phosphate to fumarate electron transfer: 2, 2
- ribose phosphorylation: 2, 3
- canavanine biosynthesis: 2, 3
- L-phenylalanine degradation IV (mammalian, via side chain): 2, 2
- thymine degradation: 2, 2
- 8-oxo-(d)GTP detoxification I: 2, 0
- 8-amino-7-oxononanoate biosynthesis I: 2, 2
- pyruvate to cytochrome bd oxidase electron transfer: 2, 7
- pyruvate to cytochrome bo oxidase electron transfer: 2, 6
- assimilatory sulfate reduction III: 2, 3
- nitrate reduction I (denitrification): 2, 2
- two-component alkanesulfonate monooxygenase: 2, 2
- retinol biosynthesis: 2, 4
- thiamine diphosphate biosynthesis II (Bacillus): 2, 3
- thiamine diphosphate biosynthesis I (E. coli): 2, 3
- selenate reduction: 2, 2
- lipoate biosynthesis and incorporation III (Bacillus): 2, 2
- 2-acetamido-4-amino-2,4,6-trideoxy-alpha-D-galactosyl-diphospho-ditrans,octacis-undecaprenol biosynthesis: 2, 2
- UDP-yelosamine biosynthesis: 2, 2
- diacylglycerol and triacylglycerol biosynthesis: 2, 5
- L-phenylalanine degradation V: 2, 2
- indole-3-acetate biosynthesis II: 2, 4
- ethylene biosynthesis II (microbes): 2, 1
- [2Fe-2S] iron-sulfur cluster biosynthesis: 2, 2
- D-sorbitol degradation I: 2, 1
- N6-L-threonylcarbamoyladenosine37-modified tRNA biosynthesis: 2, 5
- dimethyl sulfide degradation II (oxidation): 2, 1
- L-methionine degradation II: 2, 0
- felinine and 3-methyl-3-sulfanylbutan-1-ol biosynthesis: 2, 0
- glutathione-mediated detoxification I: 2, 0
- L-cysteine degradation II: 2, 0
- L-serine degradation: 2, 0
- L-tryptophan degradation II (via pyruvate): 2, 0
- D-serine degradation: 2, 0
- nitrate reduction X (dissimilatory, periplasmic): 2, 2
- protein SAMPylation and SAMP-mediated thiolation: 2, 2
- adenosylcobalamin salvage from cobalamin: 2, 0
- benzoyl-CoA biosynthesis: 2, 2
- 3-phenylpropanoate degradation: 2, 2
- benzoate biosynthesis I (CoA-dependent, beta-oxidative): 2, 2
- ophthalmate biosynthesis: 2, 3
- bryostatin biosynthesis: 2, 1
- pederin biosynthesis: 2, 1
- succinate to chytochrome c oxidase via cytochrome c6: 2, 13
- dZTP biosynthesis: 2, 2
- phytate degradation I: 2, 1
- guanosine nucleotides degradation I: 2, 5
- glycogen biosynthesis II (from UDP-D-Glucose): 2, 2
- ubiquinol-7 biosynthesis (prokaryotic): 2, 2
- ubiquinol-10 biosynthesis (prokaryotic): 2, 2
- 3-chlorobenzoate degradation I (via chlorocatechol): 2, 1
- cyanate degradation: 2, 3
- urea degradation I: 2, 1
- glycerol-3-phosphate to cytochrome bo oxidase electron transfer: 2, 6
- NADH to cytochrome bd oxidase electron transfer II: 2, 18
- succinate to cytochrome bd oxidase electron transfer: 2, 8
- succinate to cytochrome bo oxidase electron transfer: 2, 7
- NADH to cytochrome bo oxidase electron transfer II: 2, 17
- proline to cytochrome bo oxidase electron transfer: 2, 6
- oleate beta-oxidation (thioesterase-dependent, yeast): 2, 5
- 5-(methoxycarbonylmethoxy)uridine biosynthesis: 2, 2
- lipoate biosynthesis and incorporation I: 2, 2
- methylsalicylate degradation: 2, 2
- succinate to cytochrome c oxidase via plastocyanin: 2, 13
- spermidine biosynthesis I: 2, 4
- assimilatory sulfate reduction II: 2, 4
- thiamine salvage II: 2, 3
- aminopropanol phosphate biosynthesis II: 2, 1
- pyrimidine deoxyribonucleosides degradation: 2, 1
- xanthine and xanthosine salvage: 2, 2
- D-xylose degradation I: 2, 2
- L-malate degradation II: 1, 1
- gamma-butyrobetaine degradation: 1, 1
- L-carnitine biosynthesis: 1, 1
- oleate biosynthesis II (animals and fungi): 1, 1
- formate oxidation to CO2: 1, 5
- oxalate degradation III: 1, 5
- oxalate degradation VI: 1, 5
- assimilatory sulfate reduction I: 1, 1
- fructose degradation: 1, 1
- ubiquinol-9 biosynthesis (eukaryotic): 1, 1
- 2-aminoethylphosphonate biosynthesis: 1, 2
- 2-aminoethylphosphonate degradation II: 1, 2
- citrate lyase activation: 1, 1
- malonate decarboxylase activation: 1, 1
- gallate biosynthesis: 1, 2
- superpathway of fatty acid biosynthesis initiation (E. coli): 1, 6
- chitin degradation I (archaea): 1, 1
- sucrose degradation I (sucrose phosphotransferase): 1, 1
- D-galactosamine and N-acetyl-D-galactosamine degradation: 1, 1
- N-acetyl-D-galactosamine degradation: 1, 1
- bisphenol A degradation: 1, 1
- 4-coumarate degradation (aerobic): 1, 1
- 4-methylphenol degradation to protocatechuate: 1, 1
- 4-hydroxymandelate degradation: 1, 1
- 4-chlorobenzoate degradation: 1, 1
- plastoquinol-9 biosynthesis I: 1, 1
- vitamin E biosynthesis (tocopherols): 1, 1
- trans-4-hydroxy-L-proline degradation II: 1, 1
- L-arginine degradation IX (arginine:pyruvate transaminase pathway): 1, 2
- L-arginine degradation XII: 1, 2
- L-arginine degradation VIII (arginine oxidase pathway): 1, 2
- aminopropanol phosphate biosynthesis I: 1, 1
- D-galacturonate degradation II: 1, 2
- D-glucuronate degradation II: 1, 2
- trans-4-hydroxy-L-proline degradation I: 1, 1
- S-methyl-5-thio-alpha-D-ribose 1-phosphate degradation II: 1, 1
- S-methyl-5-thio-alpha-D-ribose 1-phosphate degradation III: 1, 1
- trehalose biosynthesis IV: 1, 2
- 8-amino-7-oxononanoate biosynthesis III: 1, 1
- PWY-8328: 1, 4
- ethanol degradation II: 1, 4
- acetate conversion to acetyl-CoA: 1, 4
- ethanol degradation III: 1, 4
- glycine degradation (Stickland reaction): 1, 1
- pyruvate fermentation to (R)-acetoin II: 1, 2
- mevalonate pathway II (archaea): 1, 6
- mevalonate pathway I: 1, 6
- isoprene biosynthesis II (engineered): 1, 6
- pyruvate fermentation to acetone: 1, 6
- isopropanol biosynthesis (engineered): 1, 6
- acetoacetate degradation (to acetyl CoA): 1, 6
- mevalonate pathway III (archaea): 1, 6
- mevalonate pathway IV (archaea): 1, 6
- fatty acid biosynthesis initiation (type I): 1, 8
- jadomycin biosynthesis: 1, 8
- 4-aminobenzoate biosynthesis II: 1, 1
- adenine and adenosine salvage II: 1, 1
- menaquinol-8 biosynthesis: 1, 1
- PWY-8189: 1, 1
- L-alanine biosynthesis II: 1, 1
- L-alanine degradation III: 1, 1
- PWY-8072: 1, 1
- L-alanine degradation I: 1, 1
- ansatrienin biosynthesis: 1, 1
- trehalose degradation VI (periplasmic): 1, 1
- allantoin degradation to ureidoglycolate II (ammonia producing): 1, 1
- putrescine degradation I: 1, 2
- putrescine degradation V: 1, 2
- adenosine nucleotides degradation III: 1, 2
- acridone alkaloid biosynthesis: 1, 1
- 4-hydroxy-2(1H)-quinolone biosynthesis: 1, 1
- arginine dependent acid resistance: 1, 1
- L-arginine degradation VII (arginase 3 pathway): 1, 1
- putrescine biosynthesis III: 1, 1
- L-arginine degradation V (arginine deiminase pathway): 1, 1
- L-asparagine biosynthesis I: 1, 1
- L-asparagine degradation III (mammalian): 1, 2
- L-asparagine degradation I: 1, 2
- L-glutamate degradation II: 1, 1
- beta-alanine biosynthesis III: 1, 1
- ATP biosynthesis: 1, 9
- glycine betaine biosynthesis II (Gram-positive bacteria): 1, 1
- L-isoleucine degradation II: 1, 1
- anteiso-branched-chain fatty acid biosynthesis: 1, 1
- PWY-8184: 1, 1
- L-leucine degradation V (oxidative Stickland reaction): 1, 1
- L-leucine degradation IV (Stickland reaction): 1, 1
- L-leucine degradation III: 1, 1
- odd iso-branched-chain fatty acid biosynthesis: 1, 1
- L-valine degradation III (oxidative Stickland reaction): 1, 1
- L-valine degradation II: 1, 1
- L-alanine biosynthesis I: 1, 1
- even iso-branched-chain fatty acid biosynthesis: 1, 1
- D-carnitine degradation II: 1, 1
- methanol oxidation to formaldehyde IV: 1, 4
- choline-O-sulfate degradation: 1, 1
- L-phenylalanine biosynthesis II: 1, 1
- L-tyrosine biosynthesis III: 1, 1
- L-tyrosine biosynthesis II: 1, 1
- bacilysin biosynthesis: 1, 1
- salinosporamide A biosynthesis: 1, 1
- polybrominated phenols biosynthesis: 1, 1
- phenolphthiocerol biosynthesis: 1, 1
- p-HBAD biosynthesis: 1, 1
- 4-hydroxybenzoate biosynthesis II (bacteria): 1, 1
- adenosylcobinamide-GDP salvage from assorted adenosylcobamides: 1, 1
- UTP and CTP dephosphorylation II: 1, 2
- pyrimidine ribonucleosides salvage III: 1, 1
- pyrimidine nucleobases salvage II: 1, 1
- arsenite oxidation I (respiratory): 1, 15
- arsenite to oxygen electron transfer (via azurin): 1, 15
- 2'-deoxy-alpha-D-ribose 1-phosphate degradation: 1, 1
- 2-deoxy-D-ribose degradation I: 1, 1
- biotin biosynthesis from 8-amino-7-oxononanoate II: 1, 1
- butachlor degradation: 1, 1
- phosphatidate metabolism, as a signaling molecule: 1, 1
- factor 430 biosynthesis: 1, 1
- PWY-8274: 1, 1
- vancomycin resistance I: 1, 1
- fatty acid beta-oxidation III (unsaturated, odd number): 1, 1
- methanol oxidation to carbon dioxide: 1, 1
- formaldehyde oxidation IV (thiol-independent): 1, 1
- formate to trimethylamine N-oxide electron transfer: 1, 5
- formate to dimethyl sulfoxide electron transfer: 1, 5
- nitrate reduction III (dissimilatory): 1, 5
- 4-aminobutanoate degradation I: 1, 1
- PWY-8346: 1, 1
- GABA shunt: 1, 1
- GDP-6-deoxy-D-talose biosynthesis: 1, 2
- GDP-D-perosamine biosynthesis: 1, 2
- GDP-L-fucose biosynthesis I (from GDP-D-mannose): 1, 2
- GDP-L-colitose biosynthesis: 1, 2
- GDP-mycosamine biosynthesis: 1, 2
- GDP-N-formyl-alpha-D-perosamine biosynthesis: 1, 2
- PWY-8225: 1, 2
- GDP-D-rhamnose biosynthesis: 1, 2
- 2-O-alpha-mannosyl-D-glycerate degradation: 1, 2
- trehalose degradation IV: 1, 1
- trehalose degradation II (cytosolic): 1, 1
- L-idonate degradation: 1, 1
- D-gluconate degradation: 1, 1
- glucose degradation (oxidative): 1, 0
- L-glutamate degradation I: 1, 1
- ethene biosynthesis IV (engineered): 1, 1
- L-glutamine degradation II: 1, 1
- glutaminyl-tRNAgln biosynthesis via transamidation: 1, 2
- L-glutamate biosynthesis I: 1, 2
- L-asparagine biosynthesis III (tRNA-dependent): 1, 2
- L-glutamine degradation I: 1, 2
- L-glutamine biosynthesis I: 1, 11
- ammonia assimilation cycle II: 1, 11
- ammonia assimilation cycle I: 1, 11
- homoglutathione biosynthesis: 1, 2
- ergothioneine biosynthesis I (bacteria): 1, 2
- glycolate and glyoxylate degradation III: 1, 3
- glycine betaine degradation II (mammalian): 1, 2
- glycine biosynthesis I: 1, 2
- erythro-tetrahydrobiopterin biosynthesis I: 1, 4
- threo-tetrahydrobiopterin biosynthesis: 1, 4
- L-arginine degradation X (arginine monooxygenase pathway): 1, 3
- guanine and guanosine salvage II: 1, 2
- 6-hydroxymethyl-dihydropterin diphosphate biosynthesis V (Pyrococcus): 1, 2
- heme a biosynthesis: 1, 2
- acyl carrier protein activation: 1, 1
- L-methionine salvage from L-homocysteine: 1, 1
- L-homocysteine biosynthesis: 1, 1
- mevalonate degradation: 1, 2
- L-serine biosynthesis II: 1, 2
- Kdo transfer to lipid IVA II: 1, 1
- Kdo transfer to lipid IVA I: 1, 1
- D-galacturonate degradation I: 1, 1
- D-fructuronate degradation: 1, 1
- 3,6-anhydro-alpha-L-galactopyranose degradation: 1, 1
- 4-deoxy-L-threo-hex-4-enopyranuronate degradation: 1, 1
- D-glucosaminate degradation: 1, 1
- L-lactaldehyde degradation (aerobic): 1, 1
- L-rhamnose degradation II: 1, 1
- L-rhamnose degradation III: 1, 1
- superpathway of (Kdo)2-lipid A biosynthesis: 1, 1
- (Kdo)2-lipid A biosynthesis I: 1, 1
- fatty acid biosynthesis (plant mitochondria): 1, 1
- mupirocin biosynthesis: 1, 1
- D-xylose degradation IV: 1, 1
- beta-1,4-D-mannosyl-N-acetyl-D-glucosamine degradation: 1, 2
- D-mannose degradation I: 1, 2
- mannitol biosynthesis: 1, 2
- PWY3O-1743: 1, 2
- beta-(1,4)-mannan degradation: 1, 2
- mannitol degradation II: 1, 2
- propanoate fermentation to 2-methylbutanoate: 1, 2
- propanoyl CoA degradation I: 1, 1
- myo-inositol biosynthesis: 1, 1
- PWY-8148: 1, 1
- N-acetylglucosamine degradation I: 1, 1
- chitin derivatives degradation: 1, 1
- aldoxime degradation: 1, 1
- ammonia oxidation II (anaerobic): 1, 3
- nitrite-dependent anaerobic methane oxidation: 1, 3
- syringate degradation: 1, 1
- protocatechuate degradation I (meta-cleavage pathway): 1, 1
- methylgallate degradation: 1, 1
- chloramphenicol biosynthesis: 1, 2
- phosphopantothenate biosynthesis II: 1, 1
- superpathway of coenzyme A biosynthesis III (mammals): 1, 1
- Methanobacterium thermoautotrophicum biosynthetic metabolism: 1, 1
- D-sorbitol biosynthesis I: 1, 1
- sucrose biosynthesis III: 1, 1
- sulfoacetaldehyde degradation I: 1, 2
- sulfolactate degradation II: 1, 2
- superpathway of phospholipid biosynthesis II (plants): 1, 2
- starch degradation III: 1, 1
- L-phenylalanine biosynthesis III (cytosolic, plants): 1, 1
- 3-dimethylallyl-4-hydroxybenzoate biosynthesis: 1, 1
- glutathione-glutaredoxin redox reactions: 1, 0
- (S)-propane-1,2-diol degradation: 1, 1
- PRPP biosynthesis: 1, 2
- protective electron sinks in the thylakoid membrane (PSII to PTOX): 1, 1
- queuosine biosynthesis II (queuine salvage): 1, 1
- 3-methylthiopropanoate biosynthesis: 1, 1
- acrylonitrile degradation I: 1, 3
- hydrogen to fumarate electron transfer: 1, 1
- NADH to fumarate electron transfer: 1, 1
- roseoflavin biosynthesis: 1, 1
- sorgoleone biosynthesis: 1, 1
- palmitoleate biosynthesis IV (fungi and animals): 1, 1
- methyl indole-3-acetate interconversion: 1, 2
- arsenate detoxification II: 1, 2
- phenylethylamine degradation I: 1, 1
- phenylethanol biosynthesis: 1, 1
- rebeccamycin biosynthesis: 1, 1
- pyrrolnitrin biosynthesis: 1, 1
- superpathway of sulfide oxidation (Acidithiobacillus ferrooxidans): 1, 0
- D-myo-inositol (1,4,5)-trisphosphate degradation: 1, 1
- 8-amino-7-oxononanoate biosynthesis II: 1, 1
- 8-amino-7-oxononanoate biosynthesis IV: 1, 1
- phenylethylamine degradation II: 1, 2
- acetan biosynthesis: 1, 2
- colanic acid (Escherichia coli K12) biosynthesis: 1, 2
- xanthan biosynthesis: 1, 2
- citronellol degradation: 1, 1
- S-methyl-5'-thioadenosine degradation III: 1, 1
- starch degradation II: 1, 1
- ferulate and sinapate biosynthesis: 1, 1
- ornithine lipid biosynthesis: 1, 1
- 4-oxopentanoate degradation: 1, 1
- L-alanine biosynthesis III: 1, 2
- thiamine diphosphate biosynthesis III (Staphylococcus): 1, 2
- UDP-N-acetyl-alpha-D-quinovosamine biosynthesis: 1, 1
- UDP-N-acetyl-alpha-D-fucosamine biosynthesis: 1, 1
- UDP-N,N'-diacetylbacillosamine biosynthesis: 1, 1
- N-acetylglutaminylglutamine amide biosynthesis: 1, 1
- tunicamycin biosynthesis: 1, 2
- indole glucosinolate activation (herbivore attack): 1, 1
- indole-3-acetate biosynthesis V (bacteria and fungi): 1, 1
- blasticidin S biosynthesis: 1, 1
- arginomycin biosynthesis: 1, 1
- phospholipid remodeling (phosphatidylethanolamine, yeast): 1, 1
- tetrahydropteridine recycling: 1, 1
- ubiquinol-6 biosynthesis from 4-aminobenzoate (yeast): 1, 1
- mannitol cycle: 1, 0
- methylwyosine biosynthesis: 1, 1
- 7-(3-amino-3-carboxypropyl)-wyosine biosynthesis: 1, 1
- tRNA methylation (yeast): 1, 1
- L-arabinose degradation I: 1, 0
- L-arabinose degradation V: 1, 0
- L-arabinose degradation III: 1, 0
- lincomycin A biosynthesis: 1, 0
- (5R)-carbapenem carboxylate biosynthesis: 1, 1
- 2-chloroacrylate degradation I: 1, 1
- nitrate reduction IX (dissimilatory): 1, 1
- glycerol-3-phosphate to hydrogen peroxide electron transport: 1, 1
- glycerol-3-phosphate shuttle: 1, 1
- L-cysteine biosynthesis II (tRNA-dependent): 1, 3
- prenylated FMNH2 biosynthesis: 1, 1
- sulfoquinovose degradation II: 1, 2
- dimethyl sulfide biosynthesis from methionine: 1, 1
- glyphosate degradation II: 1, 1
- lupulone and humulone biosynthesis: 1, 4
- colupulone and cohumulone biosynthesis: 1, 4
- adlupulone and adhumulone biosynthesis: 1, 4
- thiosulfate oxidation III (multienzyme complex): 1, 5
- sulfide oxidation IV (metazoa): 1, 1
- cobalamin salvage (eukaryotic): 1, 0
- petrobactin biosynthesis: 1, 1
- benzoate biosynthesis III (CoA-dependent, non-beta-oxidative): 1, 2
- shikimate degradation II: 1, 1
- anandamide biosynthesis I: 1, 1
- Kdo transfer to lipid IVA (P. putida): 1, 1
- fructosyllysine and glucosyllysine metabolism: 1, 0
- arsenic detoxification (mammals): 1, 0
- arsenite methylation (bacterial): 1, 0
- bis(guanylyl tungstenpterin) cofactor biosynthesis: 1, 1
- 5'-deoxyadenosine degradation I: 1, 1
- 5'-deoxyadenosine degradation II: 1, 1
- cytochrome c biogenesis (system I type): 1, 1
- cytidylyl molybdenum cofactor sulfurylation: 1, 2
- bis(guanylyl molybdopterin) cofactor sulfurylation: 1, 2
- Kdo transfer to lipid IVA (P. gingivalis): 1, 1
- lipid A-core biosynthesis (E. coli K-12): 1, 1
- lipid A-core biosynthesis (Salmonella): 1, 1
- Kdo transfer to lipid IVA (generic): 1, 1
- inulin degradation: 1, 1
- S-(2-succinyl)-L-cysteine degradation: 1, 0
- beta-alanine degradation II: 1, 3
- propanoyl-CoA degradation II: 1, 3
- beta-alanine degradation I: 1, 3
- canavanine degradation: 1, 1
- ammonia oxidation III: 1, 0
- 3-oxoadipate degradation: 1, 1
- beta-alanine biosynthesis IV: 1, 1
- beta-alanine biosynthesis I: 1, 1
- spermine and spermidine degradation II: 1, 0
- superpathway of ornithine degradation: 1, 0
- jasmonic acid biosynthesis: 1, 0
- very long chain fatty acid biosynthesis I: 1, 1
- phosphatidylcholine acyl editing: 1, 7
- alkane biosynthesis II: 1, 7
- long chain fatty acid ester synthesis (engineered): 1, 7
- long-chain fatty acid activation: 1, 7
- wax esters biosynthesis II: 1, 7
- oleate beta-oxidation (isomerase-dependent, yeast): 1, 1
- cardiolipin and phosphatidylethanolamine biosynthesis (Xanthomonas): 1, 2
- diethylphosphate degradation: 1, 2
- (Z)-phenylmethanethial S-oxide biosynthesis: 1, 0
- propanethial S-oxide biosynthesis: 1, 0
- methiin metabolism: 1, 0
- ethiin metabolism: 1, 0
- alliin metabolism: 1, 0
- ubiquinol-6 biosynthesis from 4-hydroxybenzoate (eukaryotic): 1, 1
- menaquinol-7 biosynthesis: 1, 1
- menaquinol-9 biosynthesis: 1, 1
- menaquinol-6 biosynthesis: 1, 1
- ubiquinol-7 biosynthesis (eukaryotic): 1, 1
- ubiquinol-10 biosynthesis (eukaryotic): 1, 1
- oleate biosynthesis IV (anaerobic): 1, 2
- stearate biosynthesis I (animals and fungi): 1, 7
- sphingosine and sphingosine-1-phosphate metabolism: 1, 7
- ceramide and sphingolipid recycling and degradation (yeast): 1, 7
- oleate biosynthesis I (plants): 1, 7
- linoleate biosynthesis II (animals): 1, 7
- (5Z)-dodecenoate biosynthesis I: 1, 2
- 4-sulfocatechol degradation: 1, 2
- dimethylsulfoniopropanoate biosynthesis I (Wollastonia): 1, 1
- dimethylsulfoniopropanoate biosynthesis II (Spartina): 1, 1
- malonate degradation II (biotin-dependent): 1, 1
- arsenic detoxification (plants): 1, 3
- arsenate detoxification III: 1, 3
- pyruvate fermentation to acetoin III: 1, 1
- guanylyl molybdenum cofactor biosynthesis: 1, 1
- taurine degradation IV: 1, 1
- pyruvate fermentation to acetate VIII: 1, 3
- GDP-D-glycero-alpha-D-manno-heptose biosynthesis: 1, 1
- candicidin biosynthesis: 1, 2
- allantoin degradation IV (anaerobic): 1, 0
- cyanuric acid degradation II: 1, 0
- cyanuric acid degradation I: 1, 0
- uracil degradation III: 1, 0
- D-lactate to cytochrome bo oxidase electron transfer: 1, 5
- nitrate reduction VIIIb (dissimilatory): 1, 12
- pseudouridine degradation: 1, 1
- cis-zeatin biosynthesis: 1, 1
- tRNA-uridine 2-thiolation (yeast mitochondria): 1, 2
- periplasmic disulfide bond formation: 1, 3
- N-acetylneuraminate and N-acetylmannosamine degradation I: 1, 1
- N-acetylneuraminate and N-acetylmannosamine degradation II: 1, 1
- caffeine degradation III (bacteria, via demethylation): 1, 3
- theophylline degradation: 1, 3
- lipoate biosynthesis and incorporation II: 1, 1
- mycobactin biosynthesis: 1, 1
- actinorhodin biosynthesis: 1, 8
- succinate to plastoquinol oxidase: 1, 1
- Kdo transfer to lipid IVA (Brucella): 1, 1
- Kdo transfer to lipid IVA (H. pylori): 1, 1
- (Kdo)2-lipid A biosynthesis (H. pylori): 1, 1
- leukotriene biosynthesis: 1, 2
- L-phenylalanine degradation I (aerobic): 1, 1
- L-tyrosine biosynthesis IV: 1, 1
- naphthalene degradation (aerobic): 1, 1
- carbaryl degradation: 1, 1
- indole-3-acetate biosynthesis III (bacteria): 1, 3
- indole-3-acetate biosynthesis IV (bacteria): 1, 3
- superpathway of methylsalicylate metabolism: 1, 2
- 2'-deoxymugineic acid phytosiderophore biosynthesis: 1, 1
- ethylene biosynthesis I (plants): 1, 1
- S-adenosyl-L-methionine biosynthesis: 1, 1
- spermine biosynthesis: 1, 1
- creatinine degradation II: 1, 1
- creatinine degradation I: 1, 1
- sedoheptulose bisphosphate bypass: 1, 3
- N-3-oxalyl-L-2,3-diaminopropanoate biosynthesis: 1, 2
- D-cycloserine biosynthesis: 1, 2
- L-cysteine biosynthesis VI (reverse transsulfuration): 1, 2
- shikimate degradation I: 1, 1
- indolmycin biosynthesis: 1, 0
- pyruvate fermentation to acetate VI: 1, 2
- pyruvate fermentation to acetate V: 1, 2
- nicotine degradation II (pyrrolidine pathway): 1, 1
- dissimilatory sulfate reduction I (to hydrogen sufide)): 1, 2
- sulfite oxidation III: 1, 2
- thiamine salvage I: 1, 1
- thiamine diphosphate biosynthesis IV (eukaryotes): 1, 2
- acyl-CoA hydrolysis: 1, 7
- thioredoxin pathway: 1, 1
- thiosulfate disproportionation IV (rhodanese): 1, 1
- L-threonine degradation V: 1, 2
- L-threonine degradation II: 1, 1
- L-threonine degradation IV: 1, 2
- glycine biosynthesis IV: 1, 2
- pyrimidine deoxyribonucleosides salvage: 1, 1
- triacylglycerol degradation: 1, 2
- poly(glycerol phosphate) wall teichoic acid biosynthesis: 1, 2
- UDP-N-acetyl-alpha-D-mannosaminouronate biosynthesis: 1, 2
- poly(3-O-beta-D-glucopyranosyl-N-acetylgalactosamine 1-phosphate) wall teichoic acid biosynthesis: 1, 2
- Salmonella enterica serotype O:54 O antigen biosynthesis: 1, 2
- Escherichia coli serotype O:1B/Salmonella enterica serotype O:42 O antigen biosynthesis: 1, 2
- Escherichia coli serotype O:85/Salmonella enterica serotype O:17 O antigen biosynthesis: 1, 2
- poly(ribitol phosphate) wall teichoic acid biosynthesis I (B. subtilis): 1, 2
- poly(ribitol phosphate) wall teichoic acid biosynthesis II (S. aureus): 1, 2
- superpathway of UDP-glucose-derived O-antigen building blocks biosynthesis: 1, 2
- mycolyl-arabinogalactan-peptidoglycan complex biosynthesis: 1, 2
- colanic acid building blocks biosynthesis: 1, 2
- D-galactose detoxification: 1, 2
- UDP-alpha-D-galactose biosynthesis: 1, 2
- di-trans,poly-cis-undecaprenyl phosphate biosynthesis: 1, 2
- pyrimidine nucleobases salvage I: 1, 2
- urea degradation II: 1, 3
- allantoin degradation to glyoxylate I: 1, 1
- allantoin degradation to glyoxylate III: 1, 1
- heme b biosynthesis IV (Gram-positive bacteria): 1, 1
- D-arabitol degradation: 1, 1
- xylitol degradation: 1, 1